Retinol metabolism in Lactiplantibacillus plantarum
Subsystem of Lactobacillus plantarum strain Nizo2263 (Tjmoutinho/Lactobacillus), a genome-scale metabolic model of Lactiplantibacillus plantarum. It holds 4 reactions and 6 genes.
The model file names no subsystems; reactions are grouped by the subsystem or pathway that their identifiers have in BiGG, VMH, KEGG or MetaCyc, so a group may be only a fragment of its pathway.

1. Palmitoyl-CoA:retinol O-acyltransferase (rxn01701_c), EC 2.3.1.76
   Palmitoyl-CoA + Retinol ⇌ CoA + Retinol palmitate  (cytosol)
   Genes: 1590_._237_._peg_._2051

2. Acyl-CoA:retinol O-acyltransferase (rxn06160_c), EC 2.3.1.76
   Retinol + Acyl-CoA ⇌ CoA + H+ + Retinyl ester  (cytosol)
   Genes: 1590_._237_._peg_._2051

3. Retinol:NAD+ oxidoreductase (rxn01530_c), EC 1.1.1.1, 1.1.1.105
   NAD + Retinol ⇌ NADH + H+ + Retinal  (cytosol)
   Genes: 1590_._237_._peg_._1437 or 1590_._237_._peg_._1711 or 1590_._237_._peg_._2150 or 1590_._237_._peg_._2308 or 1590_._237_._peg_._2502

4. Palmitoyl-CoA:retinol O-acyltransferase (rxn11892_c), EC 2.3.1.76
   Palmitoyl-CoA + 11-cis-Retinol ⇌ CoA + 11-cis-Retinyl palmitate  (cytosol)
   Genes: 1590_._237_._peg_._2051

Genes: 1590_._237_._peg_._2051, 1590_._237_._peg_._1437, 1590_._237_._peg_._1711, 1590_._237_._peg_._2150, 1590_._237_._peg_._2308, 1590_._237_._peg_._2502